# Cardiolipin Biosynthesis CL(i-13:0/i-16:0/a-15:0/i-19:0) (SMP0058236, PW059161)

Organism: Homo sapiens
Category: Metabolite Pathway / Disease

## Summary
Cardiolipin (CL) is an important component of the inner mitochondrial membrane where it constitutes about 20% of the total lipid composition. It is essential for the optimal function of numerous enzymes that are involved in mitochondrial energy metabolism. (Wikipedia) Cardiolipin biosynthesis occurs mainly in the mitochondria, but there also exists an alternative synthesis route for CDP-diacylglycerol that takes place in the endoplasmic reticulum. This second route may supplement this pathway. All membrane-localized enzymes are coloured dark green in the image. First, dihydroxyacetone phosphate (or glycerone phosphate) from glycolysis is used by the cytosolic enzyme glycerol-3-phosphate dehydrogenase [NAD(+)] to synthesize sn-glycerol 3-phosphate. Second, the mitochondrial outer membrane enzyme glycerol-3-phosphate acyltransferase esterifies an acyl-group to the sn-1 position of sn-glycerol 3-phosphate to form 1-acyl-sn-glycerol 3-phosphate (lysophosphatidic acid or LPA). Third, the enzyme 1-acyl-sn-glycerol-3-phosphate acyltransferase converts LPA into phosphatidic acid (PA or 1,2-diacyl-sn-glycerol 3-phosphate) by esterifying an acyl-group to the sn-2 position of the glycerol backbone. PA is then transferred to the inner mitochondrial membrane to continue cardiolipin synthesis. Fourth, magnesium-dependent phosphatidate cytidylyltransferase catalyzes the conversion of PA into CDP-diacylglycerol. Fifth, CDP-diacylglycerol--glycerol-3-phosphate 3-phosphatidyltransferase synthesizes phosphatidylglycerophosphate (PGP). Sixth, phosphatidylglycerophosphatase and protein-tyrosine phosphatase dephosphorylates PGP to form phosphatidylglycerol (PG). Last, cardiolipin synthase catalyzes the synthesis of cardiolipin by transferring a phosphatidyl group from a second CDP-diacylglycerol to PG. It requires a divalent metal cation cofactor. Newly synthesized cardiolipins undergo remodeling, a process carried out by the enzyme tafazzin. A mutated tafazzin gene disrupts this post-synthetic remodeling and causes Barth syndrome (BTHS), an X-linked human disease (PMID: 16973164). BTHS patients seem to lack acyl specificity and consequently, many potential cardiolipin species can exist (PMID: 16226238).

## Reactions and transport
1. NADH + Dihydroxyacetone phosphate + Hydrogen Ion => NAD + Glycerol 3-phosphate; catalyst: Glycerol-3-phosphate dehydrogenase [NAD(+)], cytoplasmic (GPD1)
2. Isotridecanoyl-CoA + Glycerol 3-phosphate => Coenzyme A + LPA(i-13:0/0:0); catalyst: Glycerol-3-phosphate acyltransferase 1, mitochondrial (GPAM)
3. LPA(i-13:0/0:0) + Isohexadecanoyl-CoA => Coenzyme A + PA(i-13:0/i-16:0); catalyst: 1-acyl-sn-glycerol-3-phosphate acyltransferase epsilon (AGPAT5)
4. PA(i-13:0/i-16:0) + Cytidine triphosphate => CDP-DG(i-13:0/i-16:0) + Pyrophosphate; catalyst: Phosphatidate cytidylyltransferase 2 (CDS2); EC 2.7.7.41
5. CDP-DG(i-13:0/i-16:0) + Glycerol 3-phosphate => Cytidine monophosphate + PGP(i-13:0/i-16:0); catalyst: CDP-diacylglycerol--glycerol-3-phosphate 3-phosphatidyltransferase, mitochondrial (PGS1); EC 2.7.8.5
6. Water + PGP(i-13:0/i-16:0) => PG(i-13:0/i-16:0) + Phosphate; catalyst: Phosphatidylglycerophosphatase and protein-tyrosine phosphatase 1 (PTPMT1)
7. PG(i-13:0/i-16:0) + CDP-DG(a-15:0/i-19:0) => Cytidine monophosphate + CL(i-13:0/i-16:0/a-15:0/i-19:0); catalyst: Cardiolipin synthase (CRLS1)

## Linked pathways
Glycolysis via Dihydroxyacetone phosphate

## Proteins
Phosphatidate cytidylyltransferase 2 (CDS2, O95674); Cardiolipin synthase (CRLS1, Q9UJA2); CDP-diacylglycerol--glycerol-3-phosphate 3-phosphatidyltransferase, mitochondrial (PGS1, Q32NB8); Glycerol-3-phosphate acyltransferase 1, mitochondrial (GPAM, Q9HCL2); Glycerol-3-phosphate dehydrogenase [NAD(+)], cytoplasmic (GPD1, P21695); Phosphatidylglycerophosphatase and protein-tyrosine phosphatase 1 (PTPMT1, Q8WUK0); 1-acyl-sn-glycerol-3-phosphate acyltransferase epsilon (AGPAT5, Q9NUQ2)

## Metabolites
CDP-DG(a-15:0/i-19:0); CDP-DG(i-13:0/i-16:0); CL(i-13:0/i-16:0/a-15:0/i-19:0); Coenzyme A; Cytidine monophosphate; Cytidine triphosphate; Dihydroxyacetone phosphate; Glycerol 3-phosphate; Hydrogen Ion; Isohexadecanoyl-CoA; Isotridecanoyl-CoA; LPA(i-13:0/0:0); NAD; NADH; PA(i-13:0/i-16:0); PG(i-13:0/i-16:0); PGP(i-13:0/i-16:0); Phosphate; Pyrophosphate; Water

## References
PMID 16678169, PMID 21173190, PMID 22409430, PMID 18238778, PMID 16460752, PMID 24549054, PMID 7772607, PMID 14702039, PMID 17974005